Pathway: Biosynthesis of secondary metabolites - Ochrobactrum sp. BTU1 (part 2 of 2)
KEGG pathway occ01110
Organism: Ochrobactrum sp. BTU1 (Prokaryotes > Bacteria > Alphaproteobacteria > Ochrobactrum)
Genes are placed on KEGG's reference pathway by orthology. The organism may not use every step.
Only part of this genome's gene assignments is listed here.

[Further reactions]
* 2-Methoxy-6-all-trans-polyprenyl-1,4-benzoquinol <=> 5-Methoxy-2-methyl-3-(all-trans-polyprenyl)benzene-1,4-diol. S-Adenosyl-L-methionine + 2-Methoxy-6-all-trans-polyprenyl-1,4-benzoquinol <=> S-Adenosyl-L-homocysteine + 5-Methoxy-2-methyl-3-(all-trans-polyprenyl)benzene-1,4-diol (R09737, EC 2.1.1.201). Catalysed by demethylmenaquinone methyltransferase / 2-methoxy-6-polyprenyl-1,4-benzoquinol methylase: ubiE.
* 3-Demethylubiquinol <=> Ubiquinol. S-Adenosyl-L-methionine + 3-Demethylubiquinol <=> S-Adenosyl-L-homocysteine + Ubiquinol (R12657, EC 2.1.1.64). Catalysed by 2-polyprenyl-6-hydroxyphenyl methylase / 3-demethylubiquinone-9 3-methyltransferase: ubiG.
* Glycine <=> 5-Aminolevulinate. Succinyl-CoA + Glycine <=> 5-Aminolevulinate + CoA + CO2 (R00830, EC 2.3.1.37). Catalysed by 5-aminolevulinate synthase: hemA (KMS41_01565).
* Indoleglycerol phosphate <=> Indole. Indoleglycerol phosphate <=> Indole + D-Glyceraldehyde 3-phosphate (R02340, EC 4.2.1.20). Catalysed by tryptophan synthase alpha chain: trpA (KMS41_11040).
* L-Methionine <=> S-Adenosyl-L-methionine. Orthophosphate + Diphosphate + S-Adenosyl-L-methionine <=> ATP + L-Methionine + H2O (R00177, EC 2.5.1.6). Catalysed by S-adenosylmethionine synthetase: metK (KMS41_11330).
* 1-(2-Carboxyphenylamino)-1-deoxy-D-ribulose 5-phosphate <=> Indoleglycerol phosphate. 1-(2-Carboxyphenylamino)-1-deoxy-D-ribulose 5-phosphate <=> Indoleglycerol phosphate + CO2 + H2O (R03508, EC 4.1.1.48). Catalysed by indole-3-glycerol phosphate synthase: trpC (KMS41_05710).
* Indoleglycerol phosphate <=> L-Tryptophan. L-Serine + Indoleglycerol phosphate <=> L-Tryptophan + D-Glyceraldehyde 3-phosphate + H2O (R02722, EC 4.2.1.20). Catalysed by tryptophan synthase alpha chain: trpA.
* Phenylpyruvate <=> L-Phenylalanine. L-Phenylalanine + 2-Oxoglutarate <=> Phenylpyruvate + L-Glutamate (R00694, EC 2.6.1.1, 2.6.1.9). Catalysed by aspartate aminotransferase: KMS41_07415, KMS41_22500, KMS41_24230; histidinol-phosphate aminotransferase: KMS41_03045, KMS41_10105.
* L-Glutamate + L-Cysteine => gamma-L-Glutamyl-L-cysteine. ATP + L-Glutamate + L-Cysteine <=> ADP + Orthophosphate + gamma-L-Glutamyl-L-cysteine (R00894, EC 6.3.2.2). Catalysed by glutamate---cysteine ligase: KMS41_17880.
* Acyl-carrier protein + Malonyl-CoA <=> Malonyl-[acyl-carrier protein]. Malonyl-CoA + Acyl-carrier protein <=> CoA + Malonyl-[acyl-carrier protein] (R01626, EC 2.3.1.39). Catalysed by [acyl-carrier-protein] S-malonyltransferase: fabD (KMS41_02325).
* Acetyl-CoA <=> Malonyl-CoA. ATP + Acetyl-CoA + HCO3- <=> ADP + Orthophosphate + Malonyl-CoA (R00742, EC 6.4.1.2). Catalysed by acetyl-CoA carboxylase, biotin carboxylase subunit: accC (KMS41_04360); acetyl-CoA carboxylase carboxyl transferase subunit beta: accD (KMS41_11035).
* Acetate <=> Acetyl-CoA. ATP + Acetate + CoA <=> AMP + Diphosphate + Acetyl-CoA (R00235, EC 6.2.1.1). Catalysed by acetyl-CoA synthetase: acs (KMS41_09595).
* Malonyl-CoA <=> Dodecanoyl-[acyl-carrier protein]. Malonyl-CoA + Acetyl-CoA <=> Dodecanoyl-[acyl-carrier protein] (R11671). Catalysed by enoyl-[acyl-carrier protein] reductase I: fabI (KMS41_02135), fabI (KMS41_11385); [acyl-carrier-protein] S-malonyltransferase: fabD.
* L-Aspartate <=> Oxaloacetate. L-Aspartate + 2-Oxoglutarate <=> Oxaloacetate + L-Glutamate (R00355, EC 2.6.1.1). Catalysed by aspartate aminotransferase: KMS41_07415, KMS41_22500, KMS41_24230.
* Oxaloacetate <=> Phosphoenolpyruvate. ATP + Oxaloacetate <=> ADP + Phosphoenolpyruvate + CO2 (R00341, EC 4.1.1.49). Catalysed by phosphoenolpyruvate carboxykinase (ATP): KMS41_10870.
* Pyruvate <=> Phosphoenolpyruvate. ATP + Pyruvate <=> ADP + Phosphoenolpyruvate (R00200, EC 2.7.1.40). Catalysed by pyruvate kinase: pyk (KMS41_09310).
* Pyruvate <=> Acetyl-CoA. Pyruvate + CoA + NAD+ <=> Acetyl-CoA + CO2 + NADH + H+ (R00209, EC 1.2.1.104). Catalysed by pyruvate dehydrogenase E1 component subunit alpha: pdhA (KMS41_05645); dihydrolipoyl dehydrogenase: lpdA.
* L-Tyrosine <=> 3-(4-Hydroxyphenyl)pyruvate. L-Tyrosine + 2-Oxoglutarate <=> 3-(4-Hydroxyphenyl)pyruvate + L-Glutamate (R00734, EC 2.6.1.1, 2.6.1.9). Catalysed by aspartate aminotransferase: KMS41_07415, KMS41_22500, KMS41_24230; histidinol-phosphate aminotransferase: KMS41_03045, KMS41_10105.
* Dimethylallyl diphosphate <=> tRNA containing 6-isopentenyladenosine. Dimethylallyl diphosphate + tRNA adenine <=> Diphosphate + tRNA containing 6-isopentenyladenosine (R01122, EC 2.5.1.75). Catalysed by tRNA dimethylallyltransferase: miaA (KMS41_06880).
* Dimethylallyl diphosphate <=> 1-Hydroxy-2-methyl-2-butenyl 4-diphosphate. Dimethylallyl diphosphate + 2 Oxidized ferredoxin + H2O <=> 1-Hydroxy-2-methyl-2-butenyl 4-diphosphate + 2 Reduced ferredoxin + 2 H+ (R08210, EC 1.17.7.4). Catalysed by 4-hydroxy-3-methylbut-2-en-1-yl diphosphate reductase: ispH.
* Menaquinone <=> Menaquinol. Menaquinone + H+ + NADH <=> Menaquinol + NAD+ (R02964, EC 1.6.5.2). Catalysed by NAD(P)H dehydrogenase (quinone): wrbA (KMS41_22345).
* Phylloquinol <=> Phylloquinone. Phylloquinone + NADH + H+ <=> Phylloquinol + NAD+ (R03816, EC 1.6.5.2). Catalysed by NAD(P)H dehydrogenase (quinone): wrbA.
* 2-Oxoglutarate <=> Succinyl-CoA. 2-Oxoglutarate + CoA + NAD+ <=> Succinyl-CoA + CO2 + NADH + H+ (R08549, EC 1.2.1.105). Catalysed by dihydrolipoyl dehydrogenase: lpdA; 2-oxoglutarate dehydrogenase E2 component (dihydrolipoamide succinyltransferase): odhB (KMS41_10400).
* L-Glutamate <=> 2-Oxoglutarate. 2 L-Glutamate + NADP+ <=> L-Glutamine + 2-Oxoglutarate + NADPH + H+ (R00114, EC 1.4.1.13). Catalysed by glutamate synthase (NADPH) large chain: gltB (KMS41_12300).
* L-Glutamate <=> N-Acetyl-L-glutamate. Acetyl-CoA + L-Glutamate <=> CoA + N-Acetyl-L-glutamate (R00259, EC 2.3.1.1). Catalysed by glutamate N-acetyltransferase / amino-acid N-acetyltransferase: argJ (KMS41_09960).
* N-Acetyl-L-glutamate <=> N-Acetyl-L-glutamate 5-phosphate. ATP + N-Acetyl-L-glutamate <=> ADP + N-Acetyl-L-glutamate 5-phosphate (R02649, EC 2.7.2.8). Catalysed by acetylglutamate kinase: argB (KMS41_08510).
* Uroporphyrinogen I <=> Coproporphyrinogen I. Uroporphyrinogen I <=> Coproporphyrinogen I + 4 CO2 (R04972, EC 4.1.1.37). Catalysed by uroporphyrinogen decarboxylase: hemE.
* 3-Phospho-D-glycerate <=> 3-Phosphonooxypyruvate. 3-Phospho-D-glycerate + NAD+ <=> 3-Phosphonooxypyruvate + NADH + H+ (R01513, EC 1.1.1.95). Catalysed by D-3-phosphoglycerate dehydrogenase / 2-oxoglutarate reductase: serA (KMS41_09005).
* L-Serine <=> Pyruvate. L-Serine <=> Pyruvate + Ammonia (R00220, EC 4.3.1.19). Catalysed by threonine dehydratase: KMS41_22390.
* L-Serine <=> O-Phospho-L-serine. O-Phospho-L-serine + H2O <=> L-Serine + Orthophosphate (R00582, EC 3.1.3.3). Catalysed by phosphoserine phosphatase: serB (KMS41_06885).
* O-Phospho-L-serine <=> 3-Phosphonooxypyruvate. O-Phospho-L-serine + 2-Oxoglutarate <=> 3-Phosphonooxypyruvate + L-Glutamate (R04173, EC 2.6.1.52). Catalysed by phosphoserine aminotransferase: KMS41_09010.
* L-Homocysteine <=> L-Methionine. 5-Methyltetrahydrofolate + L-Homocysteine <=> Tetrahydrofolate + L-Methionine (R00946, EC 2.1.1.13). Catalysed by 5-methyltetrahydrofolate--homocysteine methyltransferase: metH (KMS41_00925).
* 2-(2'-Methylthio)ethylmalic acid <=> 3-(2'-Methylthio)ethylmalic acid (R08620, EC 4.2.1.170). Catalysed by 3-isopropylmalate/(R)-2-methylmalate dehydratase large subunit: leuC.
* 2-Oxo-5-methylthiopentanoic acid <=> Homomethionine. 2-Oxo-5-methylthiopentanoic acid + L-Amino acid <=> Homomethionine + 2-Oxo acid (R08622, EC 2.6.1.-). Catalysed by branched-chain amino acid aminotransferase: KMS41_07550, KMS41_15335.
* D-Glycerate <=> 2-Phospho-D-glycerate. D-Glycerate + ATP <=> 2-Phospho-D-glycerate + ADP (R08572, EC 2.7.1.165). Catalysed by glycerate 2-kinase: KMS41_01760.
* 2-Phospho-D-glycerate <=> Phosphoenolpyruvate. 2-Phospho-D-glycerate <=> Phosphoenolpyruvate + H2O (R00658, EC 4.2.1.11). Catalysed by enolase 1/2/3: eno (KMS41_05665).
* Ammonia <=> L-Glutamine. L-Glutamine + H2O <=> L-Glutamate + Ammonia (R00256, EC 3.5.1.2, 6.3.5.5). Catalysed by glutaminase: KMS41_26775; carbamoyl-phosphate synthase large subunit: carB; carbamoyl-phosphate synthase small subunit: carA; phosphoribosylformylglycinamidine synthase subunit PurQ / glutaminase: purQ (KMS41_04050).
* L-Proline <=> (S)-1-Pyrroline-5-carboxylate. L-Proline + Quinone <=> (S)-1-Pyrroline-5-carboxylate + Hydroquinone (R01253, EC 1.5.5.2). Catalysed by RHH-type transcriptional regulator, proline utilization regulon repressor / proline dehydrogenase / delta 1-pyrroline-5-carboxylate dehydrogenase: putA (KMS41_15620).
* ATP + Glycerol <=> ADP + sn-Glycerol 3-phosphate (R00847, EC 2.7.1.30). Catalysed by glycerol kinase: glpK (KMS41_09625).
* CDP-diacylglycerol <=> Phosphatidylserine. CDP-diacylglycerol + L-Serine <=> CMP + Phosphatidylserine (R01800, EC 2.7.8.8). Catalysed by CDP-diacylglycerol---serine O-phosphatidyltransferase: pssA (KMS41_02260).
* CDP-diacylglycerol <=> Phosphatidylcholine. CDP-diacylglycerol + Choline <=> CMP + Phosphatidylcholine (R05794, EC 2.7.8.24). Catalysed by phosphatidylcholine synthase: KMS41_14005.
* Phosphatidylethanolamine <=> Phosphatidyl-N-methylethanolamine. S-Adenosyl-L-methionine + Phosphatidylethanolamine <=> S-Adenosyl-L-homocysteine + Phosphatidyl-N-methylethanolamine (R02056, EC 2.1.1.17). Catalysed by phosphatidylethanolamine/phosphatidyl-N-methylethanolamine N-methyltransferase: KMS41_11175.
* Phosphatidyl-N-methylethanolamine <=> Phosphatidyl-N-dimethylethanolamine. S-Adenosyl-L-methionine + Phosphatidyl-N-methylethanolamine <=> S-Adenosyl-L-homocysteine + Phosphatidyl-N-dimethylethanolamine (R03424, EC 2.1.1.71). Catalysed by phosphatidylethanolamine/phosphatidyl-N-methylethanolamine N-methyltransferase: KMS41_11175.
* Phosphatidyl-N-dimethylethanolamine <=> Phosphatidylcholine. S-Adenosyl-L-methionine + Phosphatidyl-N-dimethylethanolamine <=> S-Adenosyl-L-homocysteine + Phosphatidylcholine (R01320, EC 2.1.1.71). Catalysed by phosphatidylethanolamine/phosphatidyl-N-methylethanolamine N-methyltransferase: KMS41_11175.
* ADP <=> ATP. ATP + NDP <=> ADP + Nucleoside triphosphate (R00331, EC 2.7.4.6). Catalysed by nucleoside-diphosphate kinase: ndk (KMS41_03305).
* N-Acetyl-L-glutamate 5-semialdehyde <=> N-Acetyl-L-glutamate 5-phosphate. N-Acetyl-L-glutamate 5-semialdehyde + Orthophosphate + NADP+ <=> N-Acetyl-L-glutamate 5-phosphate + NADPH + H+ (R03443, EC 1.2.1.38). Catalysed by N-acetyl-gamma-glutamyl-phosphate reductase: argC (KMS41_03745).
* L-Ornithine <=> Putrescine. L-Ornithine <=> Putrescine + CO2 (R00670, EC 4.1.1.17). Catalysed by ornithine decarboxylase: odc2 (KMS41_12530).
* sn-Glycerol 3-phosphate <=> 1-Acyl-sn-glycerol 3-phosphate. Acyl phosphate + sn-Glycerol 3-phosphate <=> 1-Acyl-sn-glycerol 3-phosphate + Orthophosphate (R12241, EC 2.3.1.275). Catalysed by acyl phosphate:glycerol-3-phosphate acyltransferase: plsY (KMS41_13805).
* 2-Polyprenyl-6-methoxy-1,4-benzoquinone <=> 2-Polyprenyl-3-methyl-6-methoxy-1,4-benzoquinone. 2-Polyprenyl-6-methoxy-1,4-benzoquinone + S-Adenosyl-L-methionine <=> 2-Polyprenyl-3-methyl-6-methoxy-1,4-benzoquinone + S-Adenosyl-L-homocysteine (R08774). Catalysed by demethylmenaquinone methyltransferase / 2-methoxy-6-polyprenyl-1,4-benzoquinol methylase: ubiE.
* D-Fructose 1,6-bisphosphate <=> Glycerone phosphate + D-Glyceraldehyde 3-phosphate (R01068, EC 4.1.2.13). Catalysed by fructose-bisphosphate aldolase, class II: fba (KMS41_13000).
* D-Glyceraldehyde 3-phosphate <=> Glycerone phosphate (R01015, EC 5.3.1.1). Catalysed by triosephosphate isomerase (TIM): tpiA (KMS41_05695).
* D-Glyceraldehyde 3-phosphate <=> 3-Phospho-D-glyceroyl phosphate. D-Glyceraldehyde 3-phosphate + Orthophosphate + NAD+ <=> 3-Phospho-D-glyceroyl phosphate + NADH + H+ (R01061, EC 1.2.1.12). Catalysed by glyceraldehyde 3-phosphate dehydrogenase (phosphorylating): gap (KMS41_09205).
* D-Glyceraldehyde 3-phosphate + D-Fructose 6-phosphate <=> D-Erythrose 4-phosphate + D-Xylulose 5-phosphate. D-Fructose 6-phosphate + D-Glyceraldehyde 3-phosphate <=> D-Erythrose 4-phosphate + D-Xylulose 5-phosphate (R01067, EC 2.2.1.1). Catalysed by transketolase: tkt (KMS41_09200), KMS41_22965.
* D-Glyceraldehyde 3-phosphate + Sedoheptulose 7-phosphate <=> D-Xylulose 5-phosphate + D-Ribose 5-phosphate. Sedoheptulose 7-phosphate + D-Glyceraldehyde 3-phosphate <=> D-Ribose 5-phosphate + D-Xylulose 5-phosphate (R01641, EC 2.2.1.1). Catalysed by transketolase: tkt, KMS41_22965.
* D-Ribose 5-phosphate <=> D-Ribulose 5-phosphate (R01056, EC 5.3.1.6). Catalysed by ribose 5-phosphate isomerase A: rpiA (KMS41_04765).
* D-Glyceraldehyde 3-phosphate + Sedoheptulose 7-phosphate <=> D-Erythrose 4-phosphate + D-Fructose 6-phosphate. Sedoheptulose 7-phosphate + D-Glyceraldehyde 3-phosphate <=> D-Erythrose 4-phosphate + D-Fructose 6-phosphate (R08575, EC 2.2.1.2). Catalysed by transaldolase: fsa (KMS41_09560).
* D-Fructose 6-phosphate <=> D-Fructose 1,6-bisphosphate. D-Fructose 1,6-bisphosphate + H2O <=> D-Fructose 6-phosphate + Orthophosphate (R00762, EC 3.1.3.11). Catalysed by fructose-1,6-bisphosphatase II / sedoheptulose-1,7-bisphosphatase: glpX (KMS41_06345).
* 2-Oxoadipate <=> Glutaryl-CoA. 2-Oxoadipate + CoA + NAD+ <=> Glutaryl-CoA + CO2 + NADH + H+ (R01933, EC 1.2.1.-). Catalysed by dihydrolipoyl dehydrogenase: lpdA; 2-oxoglutarate dehydrogenase E2 component (dihydrolipoamide succinyltransferase): odhB.
* Indole <=> L-Tryptophan. L-Serine + Indole <=> L-Tryptophan + H2O (R00674, EC 4.2.1.20). Catalysed by tryptophan synthase alpha chain: trpA.
* L-Arginine <=> Urea + L-Ornithine. L-Arginine + H2O <=> L-Ornithine + Urea (R00551, EC 3.5.3.1). Catalysed by arginase: rocF (KMS41_07990), KMS41_14295.
* Agmatine <=> Putrescine. Agmatine + H2O <=> Putrescine + Urea (R01157, EC 3.5.3.11). Catalysed by agmatinase: speB (KMS41_03750).
* (S)-Malate <=> Fumarate. (S)-Malate <=> Fumarate + H2O (R01082, EC 4.2.1.2). Catalysed by fumarate hydratase, class II: fumC (KMS41_17750).
* alpha-D-Glucose 6-phosphate <=> beta-D-Glucose 6-phosphate (R02739, EC 5.3.1.9). Catalysed by glucose-6-phosphate isomerase: pgi (KMS41_01400).
* beta-D-Glucose 6-phosphate <=> D-Glucono-1,5-lactone 6-phosphate. beta-D-Glucose 6-phosphate + NADP+ <=> D-Glucono-1,5-lactone 6-phosphate + NADPH + H+ (R02736, EC 1.1.1.363, 1.1.1.49). Catalysed by glucose-6-phosphate 1-dehydrogenase: zwf (KMS41_16095).
* D-Glucono-1,5-lactone 6-phosphate <=> 6-Phospho-D-gluconate. D-Glucono-1,5-lactone 6-phosphate + H2O <=> 6-Phospho-D-gluconate (R02035, EC 3.1.1.31). Catalysed by 6-phosphogluconolactonase: pgl (KMS41_16100).
* 6-Phospho-D-gluconate <=> D-Ribulose 5-phosphate. 6-Phospho-D-gluconate + NADP+ <=> D-Ribulose 5-phosphate + CO2 + NADPH + H+ (R01528, EC 1.1.1.44). Catalysed by 6-phosphogluconate dehydrogenase: gndA (KMS41_12590), gndA (KMS41_20895).
* 6-Phospho-D-gluconate <=> D-Ribulose 5-phosphate. 6-Phospho-D-gluconate + NAD+ <=> D-Ribulose 5-phosphate + CO2 + NADH + H+ (R10221, EC 1.1.1.343). Catalysed by 6-phosphogluconate dehydrogenase: gndA.
* beta-D-Glucose 6-phosphate <=> D-Glucono-1,5-lactone 6-phosphate. beta-D-Glucose 6-phosphate + NAD+ <=> D-Glucono-1,5-lactone 6-phosphate + NADH + H+ (R10907, EC 1.1.1.363). Catalysed by glucose-6-phosphate 1-dehydrogenase: zwf.
* alpha-D-Glucose 6-phosphate <=> beta-D-Fructose 6-phosphate (R02740, EC 5.3.1.9). Catalysed by glucose-6-phosphate isomerase: pgi.
* alpha-D-Glucose 6-phosphate <=> D-Fructose 6-phosphate (R13199, EC 5.3.1.9). Catalysed by glucose-6-phosphate isomerase: pgi.
* D-Glucose 6-phosphate <=> D-Fructose 6-phosphate (R00771, EC 5.3.1.9). Catalysed by glucose-6-phosphate isomerase: pgi.
* myo-Inositol <=> 2,4,6/3,5-Pentahydroxycyclohexanone. myo-Inositol + NAD+ <=> 2,4,6/3,5-Pentahydroxycyclohexanone + NADH + H+ (R01183, EC 1.1.1.18). Catalysed by myo-inositol 2-dehydrogenase / D-chiro-inositol 1-dehydrogenase: iolG (KMS41_15570), KMS41_16855.
* L-Homoserine <=> O-Succinyl-L-homoserine. Succinyl-CoA + L-Homoserine <=> CoA + O-Succinyl-L-homoserine (R01777, EC 2.3.1.46). Catalysed by homoserine O-acetyltransferase/O-succinyltransferase: KMS41_22300.
* Succinate <=> Succinyl-CoA. ATP + Succinate + CoA <=> ADP + Orthophosphate + Succinyl-CoA (R00405, EC 6.2.1.5). Catalysed by succinyl-CoA synthetase alpha subunit: sucD (KMS41_10410); succinyl-CoA synthetase beta subunit: sucC (KMS41_10415).
* Succinate <=> Fumarate. Quinone + Succinate <=> Hydroquinone + Fumarate (R02164, EC 1.3.5.1). Catalysed by succinate dehydrogenase iron-sulfur subunit: KMS41_10310; succinate dehydrogenase cytochrome b subunit: sdhC (KMS41_10325); succinate dehydrogenase membrane anchor subunit: sdhD (KMS41_10320).
* L-Threonine <=> 2-Oxobutanoate. L-Threonine <=> 2-Oxobutanoate + Ammonia (R00996, EC 4.3.1.19). Catalysed by threonine dehydratase: KMS41_22390.
* Fe-coproporphyrin III <=> Coproporphyrin III. Fe-coproporphyrin III + 2 H+ <=> Coproporphyrin III + Fe2+ (R11329, EC 4.99.1.9). Catalysed by protoporphyrin/coproporphyrin ferrochelatase: hemH.
* Aminofructose 6-phosphate <=> Iminoerythrose 4-phosphate. Aminofructose 6-phosphate + D-Ribose 5-phosphate <=> Iminoerythrose 4-phosphate + Sedoheptulose 7-phosphate (R06590, EC 2.2.1.1). Catalysed by transketolase: tkt, KMS41_22965.
* IMP <=> 1-(5'-Phosphoribosyl)-5-formamido-4-imidazolecarboxamide. IMP + H2O <=> 1-(5'-Phosphoribosyl)-5-formamido-4-imidazolecarboxamide (R01127, EC 3.5.4.10). Catalysed by phosphoribosylaminoimidazolecarboxamide formyltransferase / IMP cyclohydrolase: purH (KMS41_09620).
* IMP <=> Xanthosine 5'-phosphate. IMP + NAD+ + H2O <=> Xanthosine 5'-phosphate + NADH + H+ (R01130, EC 1.1.1.205). Catalysed by IMP dehydrogenase: guaB (KMS41_17595).
* Xanthosine 5'-phosphate <=> Xanthine. Xanthosine 5'-phosphate + Diphosphate <=> Xanthine + 5-Phospho-alpha-D-ribose 1-diphosphate (R02142, EC 2.4.2.22, 2.4.2.8). Catalysed by hypoxanthine phosphoribosyltransferase: hpt (KMS41_10095); xanthine phosphoribosyltransferase: gpt (KMS41_04945).
* Sulfate <=> Adenylyl sulfate. ATP + Sulfate <=> Diphosphate + Adenylyl sulfate (R00529, EC 2.7.7.4). Catalysed by bifunctional enzyme CysN/CysC: cysN (KMS41_00940); sulfate adenylyltransferase subunit 2: cysD (KMS41_00935).
* Ethanol <=> Acetaldehyde. Ethanol + NAD+ <=> Acetaldehyde + NADH + H+ (R00754, EC 1.1.1.1). Catalysed by alcohol dehydrogenase, propanol-preferring: adhP (KMS41_00995).
* L-Leucine <=> 4-Methyl-2-oxopentanoate. L-Leucine + 2-Oxoglutarate <=> 4-Methyl-2-oxopentanoate + L-Glutamate (R01090, EC 2.6.1.42). Catalysed by branched-chain amino acid aminotransferase: KMS41_07550, KMS41_15335.
* Apo-[acyl-carrier protein] <=> Acyl-carrier protein. CoA + Apo-[acyl-carrier protein] <=> Adenosine 3',5'-bisphosphate + Acyl-carrier protein (R01625, EC 2.7.8.7). Catalysed by holo-[acyl-carrier protein] synthase: acpS (KMS41_03140).
* N-Acetylornithine <=> N-Acetyl-L-glutamate 5-semialdehyde. N-Acetylornithine + 2-Oxoglutarate <=> N-Acetyl-L-glutamate 5-semialdehyde + L-Glutamate (R02283, EC 2.6.1.11). Catalysed by acetylornithine/N-succinyldiaminopimelate aminotransferase: KMS41_01465.
* (S)-3-Hydroxybutanoyl-CoA <=> Crotonoyl-CoA. (S)-3-Hydroxybutanoyl-CoA <=> Crotonoyl-CoA + H2O (R03026, EC 4.2.1.150). Catalysed by short-chain-enoyl-CoA hydratase: KMS41_10615.
* 5-Phosphoribosylamine <=> 5'-Phosphoribosylglycinamide. ATP + 5-Phosphoribosylamine + Glycine <=> ADP + Orthophosphate + 5'-Phosphoribosylglycinamide (R04144, EC 6.3.4.13). Catalysed by phosphoribosylamine---glycine ligase: purD (KMS41_02105).
* 5'-Phosphoribosyl-N-formylglycinamide <=> 2-(Formamido)-N1-(5'-phosphoribosyl)acetamidine. ATP + 5'-Phosphoribosyl-N-formylglycinamide + L-Glutamine + H2O <=> ADP + Orthophosphate + 2-(Formamido)-N1-(5'-phosphoribosyl)acetamidine + L-Glutamate (R04463, EC 6.3.5.3). Catalysed by phosphoribosylformylglycinamidine synthase subunit PurS: purS (KMS41_04055); phosphoribosylformylglycinamidine synthase subunit PurQ / glutaminase: purQ; phosphoribosylformylglycinamidine synthase subunit PurL: purL (KMS41_04025).
* 2-(Formamido)-N1-(5'-phosphoribosyl)acetamidine <=> Aminoimidazole ribotide. ATP + 2-(Formamido)-N1-(5'-phosphoribosyl)acetamidine <=> ADP + Orthophosphate + Aminoimidazole ribotide (R04208, EC 6.3.3.1). Catalysed by phosphoribosylformylglycinamidine cyclo-ligase: purM (KMS41_03385).
* 5-Carboxyamino-1-(5-phospho-D-ribosyl)imidazole <=> 1-(5-Phospho-D-ribosyl)-5-amino-4-imidazolecarboxylate (R07405, EC 5.4.99.18). Catalysed by 5-(carboxyamino)imidazole ribonucleotide mutase: purE (KMS41_09290).
* 1-(5'-Phosphoribosyl)-5-amino-4-imidazolecarboxamide <=> 1-(5'-Phosphoribosyl)-5-formamido-4-imidazolecarboxamide. 10-Formyltetrahydrofolate + 1-(5'-Phosphoribosyl)-5-amino-4-imidazolecarboxamide <=> Tetrahydrofolate + 1-(5'-Phosphoribosyl)-5-formamido-4-imidazolecarboxamide (R04560, EC 2.1.2.3). Catalysed by phosphoribosylaminoimidazolecarboxamide formyltransferase / IMP cyclohydrolase: purH.
* 2-Octaprenyl-6-methoxy-1,4-benzoquinone <=> 2-Octaprenyl-3-methyl-6-methoxy-1,4-benzoquinone. 2-Octaprenyl-6-methoxy-1,4-benzoquinone + S-Adenosyl-L-methionine <=> 2-Octaprenyl-3-methyl-6-methoxy-1,4-benzoquinone + S-Adenosyl-L-homocysteine (R04990). Catalysed by demethylmenaquinone methyltransferase / 2-methoxy-6-polyprenyl-1,4-benzoquinol methylase: ubiE.
* 2-Octaprenyl-3-methyl-5-hydroxy-6-methoxy-1,4-benzoquinone <=> Ubiquinone-8. 2-Octaprenyl-3-methyl-5-hydroxy-6-methoxy-1,4-benzoquinone + S-Adenosyl-L-methionine <=> Ubiquinone-8 + S-Adenosyl-L-homocysteine (R05614, EC 2.1.1.64). Catalysed by 2-polyprenyl-6-hydroxyphenyl methylase / 3-demethylubiquinone-9 3-methyltransferase: ubiG.
* UDP-glucose <=> D-Glucose 1-phosphate. UTP + D-Glucose 1-phosphate <=> Diphosphate + UDP-glucose (R00289, EC 2.7.7.9). Catalysed by UTP--glucose-1-phosphate uridylyltransferase: galU (KMS41_12325).
* D-Fructose <=> D-Fructose 6-phosphate. ATP + D-Fructose <=> ADP + D-Fructose 6-phosphate (R00760, EC 2.7.1.4). Catalysed by fructokinase: KMS41_22230.
* UDP-glucose <=> alpha,alpha'-Trehalose 6-phosphate. UDP-glucose + alpha-D-Glucose 6-phosphate <=> UDP + alpha,alpha'-Trehalose 6-phosphate (R02737, EC 2.4.1.15). Catalysed by trehalose 6-phosphate synthase: otsA (KMS41_26315).
* (S)-3-Methyl-2-oxopentanoic acid + Enzyme N6-(lipoyl)lysine <=> [Dihydrolipoyllysine-residue (2-methylpropanoyl)transferase] S-(2-methylbutanoyl)dihydrolipoyllysine + CO2 (R04225, EC 1.2.4.4). Catalysed by 2-oxoisovalerate dehydrogenase E1 component subunit beta: KMS41_14830.
* Enzyme N6-(dihydrolipoyl)lysine + NAD+ <=> Enzyme N6-(lipoyl)lysine + NADH + H+ (R07618, EC 1.8.1.4). Catalysed by dihydrolipoyl dehydrogenase: lpdA.

[Other genes on the map]
* ppdK (KMS41_02595): pyruvate, orthophosphate dikinase [K01006; EC 2.7.9.1]
* plsX (KMS41_03650): phosphate acyltransferase [K03621; EC 2.3.1.274]

[Modules complete in this genome]
* Valine/isoleucine biosynthesis, pyruvate => valine / 2-oxobutanoate => isoleucine (M00019)
* Cysteine biosynthesis, serine => cysteine (M00021)
* Shikimate pathway, phosphoenolpyruvate + erythrose-4P => chorismate (M00022)
* Tryptophan biosynthesis, chorismate => tryptophan (M00023)
* Histidine biosynthesis, PRPP => histidine (M00026)
* Glyoxylate cycle (M00012)
* Leucine biosynthesis, 2-oxoisovalerate => 2-oxoisocaproate (M00432)
* dTDP-L-Rha biosynthesis, Glc-1P => dTDP-L-Rha (M00793)
